One subsystem of 1217704.0 (lanl/friendlyNets), a genome-scale metabolic model of Acinetobacter sp. NIPH 284: 34 reactions and 24 genes.
The model file names no subsystems; reactions are grouped by the subsystem or pathway that their identifiers have in BiGG, VMH, KEGG or MetaCyc, so a group may be only a fragment of its pathway.

- CMP + ATP + H+ <-> CDP + ADP in the cytosol. ATP:CMP phosphotransferase (EC 2.7.4.14, 2.7.4.25), encoded by ENW82296.1.
- CDP + trdrd -> H2O + dCDP + trdox in the cytosol. 2'-Deoxycytidine diphosphate:oxidized-thioredoxin 2'-oxidoreductase (EC 1.17.4.1), encoded by ENW83405.1 or ENW83402.1.
- dCDP + ATP <-> dCTP + ADP in the cytosol. ATP:dCDP phosphotransferase (EC 2.7.4.6), encoded by ENW80322.1.
- H2O + H+ + dCTP -> NH3 + dUTP in the cytosol. dCTP aminohydrolase (EC 3.5.4.13), encoded by ENW84204.1.
- dUDP + ATP <-> dUTP + ADP in the cytosol. ATP:dUDP phosphotransferase (EC 2.7.4.6), encoded by ENW80322.1.
- H2O + dUTP -> PPi + 2 H+ + dUMP in the cytosol. dUTP nucleotidohydrolase (EC 3.6.1.19, 3.6.1.23), encoded by ENW84102.1.
- dUMP + ATP + H+ <-> ADP + dUDP in the cytosol. ATP:dUMP phosphotransferase (EC 2.7.4.4, 2.7.4.9), encoded by ENW80459.1.
- H2O + dUMP -> Deoxyuridine + Phosphate in the cytosol. 2'-Deoxyuridine 5'-monophosphate phosphohydrolase (EC 3.1.3.5), encoded by ENW83048.1 or ENW83048.1 or ENW78546.1.
- 5-10-Methylenetetrahydrofolate + dUMP -> dTMP + Dihydrofolate in the cytosol. 5,10-Methylenetetrahydrofolate:dUMP C-methyltransferase (EC 2.1.1.45), encoded by ENW79610.1 or ENW84457.1.
- dTMP + H2O -> Phosphate + Thymidine in the cytosol. Thymidylate 5'-phosphohydrolase (EC 3.1.3.35, 3.1.3.5), encoded by ENW83048.1 or ENW78546.1.
- ATP + H+ + dTMP <-> ADP + dTDP in the cytosol. ATP:dTMP phosphotransferase (EC 2.7.4.12, 2.7.4.13, 2.7.4.9), encoded by ENW80459.1.
- ATP + dTDP <-> ADP + TTP in the cytosol. ATP:dTDP phosphotransferase (EC 2.7.4.6), encoded by ENW80322.1.
- dCMP + ATP + H+ <-> ADP + dCDP in the cytosol. ATP:dCMP phosphotransferase (EC 2.7.4.14, 2.7.4.25), encoded by ENW82296.1.
- NADPH + H+ + trdox <-> NADP + trdrd in the cytosol. NADPH:oxidized-thioredoxin oxidoreductase (EC 1.6.4.5, 1.8.1.9), encoded by ENW84113.1.
- UDP + trdrd -> H2O + dUDP + trdox in the cytosol. 2'-Deoxyuridine 5'-diphosphate:oxidized-thioredoxin 2'-oxidoreductase (EC 1.17.4.1), encoded by ENW83405.1 or ENW83402.1.
- ATP + CDP <-> ADP + CTP in the cytosol. ATP:CDP phosphotransferase (EC 2.7.4.6), encoded by ENW80322.1.
- H2O + CTP + H+ -> NH3 + UTP in the cytosol. CTP aminohydrolase (EC 3.5.4.13), encoded by ENW84204.1.
- H2O + UTP -> PPi + 2 H+ + UMP in the cytosol. Uridine triphosphate pyrophosphohydrolase (EC 3.6.1.19, 3.6.1.8), encoded by ENW78520.1.
- H2O + UMP -> Uridine + Phosphate in the cytosol. Uridine 5'-monophosphate phosphohydrolase (EC 3.1.3.5), encoded by ENW83048.1 or ENW78546.1.
- ATP + H+ + UMP <-> ADP + UDP in the cytosol. ATP:UMP phosphotransferase (EC 2.7.4.14, 2.7.4.22, 2.7.4.4), encoded by ENW82453.1.
- H2O + ATP + L-Glutamine + UTP -> ADP + Phosphate + L-Glutamate + CTP + 2 H+ in the cytosol. UTP:L-glutamine amido-ligase (ADP-forming) (EC 6.3.4.2), encoded by ENW82364.1.
- H2O + CTP -> PPi + CMP + 2 H+ in the cytosol. CTP diphosphohydrolase (diphosphate-forming) (EC 3.6.1.-, 3.6.1.65, 3.6.1.8), encoded by ENW78520.1.
- ATP + NH3 + UTP -> ADP + Phosphate + CTP + 2 H+ in the cytosol. UTP:ammonia ligase(ADP-forming) (EC 6.3.4.2), encoded by ENW82364.1.
- ATP + UDP <-> ADP + UTP in the cytosol. ATP:UDP phosphotransferase (EC 2.7.4.6), encoded by ENW80322.1.
- 2'-Deoxy-5-hydroxymethylcytidine-5'-diphosphate + ATP -> 2'-Deoxy-5-hydroxymethylcytidine-5'-triphosphate + ADP in the cytosol. ATP:2'-deoxy-5-hydroxymethylcytidine-5'-diphosphate phosphotransferase (EC 2.7.4.6), encoded by ENW80322.1.
- H2O + dCMP -> Deoxycytidine + Phosphate in the cytosol. 2'-Deoxycytidine 5'-monophosphate phosphohydrolase (EC 3.1.3.-, 3.1.3.5), encoded by ENW78546.1 or ENW83048.1.
- PRPP + Orotate -> PPi + H+ + Orotidylic acid in the cytosol. Orotidine-5'-phosphate:diphosphate phospho-alpha-D-ribosyl-transferase (EC 2.4.2.10), encoded by ENW84517.1.
- Orotidylic acid + H+ -> UMP + CO2 in the cytosol. orotidine-5'-phosphate carboxy-lyase (UMP-forming) (EC 4.1.1.23), encoded by ENW82301.1.
- H2O + S-Dihydroorotate <-> N-Carbamoyl-L-aspartate + H+ in the cytosol. (S)-Dihydroorotate amidohydrolase (EC 3.5.2.3), encoded by ENW82561.1 or ENW83888.1.
- H2O + CMP -> Phosphate + Cytidine in the cytosol. Cytidine-5'-monophosphate phosphohydrolase (EC 3.1.3.5, 3.1.3.91), encoded by ENW83048.1 or ENW78546.1.
- Uracil + PRPP -> PPi + H+ + UMP in the cytosol. UMP:diphosphate phospho-alpha-D-ribosyltransferase (EC 2.4.2.9), encoded by ENW83385.1.
- UppppU + H2O -> UTP + H+ + UMP in the cytosol. P1,P4-bis(5'-uridyl)-tetraphosphate uridylohydrolase (EC 3.6.1.17), encoded by ENW82407.1.
- H2O + 2 ATP + L-Glutamine + H2CO3 -> 2 ADP + Phosphate + L-Glutamate + 2 H+ + Carbamoylphosphate in the cytosol. hydrogen-carbonate:L-glutamine amido-ligase (ADP-forming, carbamate-phosphorylating) (EC 6.3.5.5), encoded by ENW80077.1 and ENW80076.1.
- L-Aspartate + Carbamoylphosphate -> Phosphate + H+ + N-Carbamoyl-L-aspartate in the cytosol. Carbamoyl-phosphate:L-aspartate carbamoyltransferase (EC 2.1.3.2), encoded by ENW82560.1.

Genes: ENW82296.1, ENW80322.1, ENW78546.1, ENW83048.1, ENW82301.1, ENW84517.1, ENW82561.1, ENW83888.1, ENW78520.1, ENW83385.1, ENW82364.1, ENW82560.1, ENW82407.1, ENW84204.1, ENW80077.1, ENW80076.1, ENW80459.1, ENW83405.1, ENW83402.1, ENW82453.1, ENW84102.1, ENW84113.1, ENW79610.1, ENW84457.1

Subsystem: Pyrimidine metabolism